Pentose and glucuronate interconversions - Wolbachia endosymbiont of Aedes aegypti
KEGG pathway weg00040
Organism: Wolbachia endosymbiont of Aedes aegypti (Prokaryotes > Bacteria > Alphaproteobacteria > Wolbachia)
The steps and any description are KEGG's general ones. This genome's genes are matched to them by orthology.
Class: Metabolism > Carbohydrate metabolism

Reactions
UDP-glucose <=> UDP-glucuronate. UDP-glucose + H2O + 2 NAD+ <=> UDP-glucuronate + 2 NADH + 2 H+ (R00286, EC 1.1.1.22). Catalysed by UDPglucose 6-dehydrogenase: L0Z57_03070.
D-Ribulose 5-phosphate <=> D-Xylulose 5-phosphate (R01529, EC 5.1.3.1). Catalysed by ribulose-phosphate 3-epimerase: rpe (L0Z57_03540).
